Cardiolipin Biosynthesis CL(a-13:0/a-17:0/a-15:0/i-22:0)[rac] (PW576711)

Organism: Bos taurus
Category: Metabolic
Propagated by homology from PW372049

Description
Cardiolipin (CL) is an important component of the inner mitochondrial membrane where it constitutes about 20% of the total lipid composition. It is essential for the optimal function of numerous enzymes that are involved in mitochondrial energy metabolism (Wikipedia). Cardiolipin biosynthesis occurs mainly in the mitochondria, but there also exists an alternative synthesis route for CDP-diacylglycerol that takes place in the endoplasmic reticulum. This second route may supplement this pathway. All membrane-localized enzymes are coloured dark green in the image. First, dihydroxyacetone phosphate (or glycerone phosphate) from glycolysis is used by the cytosolic enzyme glycerol-3-phosphate dehydrogenase [NAD(+)] to synthesize sn-glycerol 3-phosphate. Second, the mitochondrial outer membrane enzyme glycerol-3-phosphate acyltransferase esterifies an acyl-group to the sn-1 position of sn-glycerol 3-phosphate to form 1-acyl-sn-glycerol 3-phosphate (lysophosphatidic acid or LPA). Third, the enzyme 1-acyl-sn-glycerol-3-phosphate acyltransferase converts LPA into phosphatidic acid (PA or 1,2-diacyl-sn-glycerol 3-phosphate) by esterifying an acyl-group to the sn-2 position of the glycerol backbone. PA is then transferred to the inner mitochondrial membrane to continue cardiolipin synthesis. Fourth, magnesium-dependent phosphatidate cytidylyltransferase catalyzes the conversion of PA into CDP-diacylglycerol. Fifth, CDP-diacylglycerol--glycerol-3-phosphate 3-phosphatidyltransferase synthesizes phosphatidylglycerophosphate (PGP). Sixth, phosphatidylglycerophosphatase and protein-tyrosine phosphatase dephosphorylates PGP to form phosphatidylglycerol (PG). Last, cardiolipin synthase catalyzes the synthesis of cardiolipin by transferring a phosphatidyl group from a second CDP-diacylglycerol to PG. It requires a divalent metal cation cofactor.

Reactions among these elements
1. Dihydroxyacetone phosphate + NADH => Glycerol 3-phosphate + NAD; catalysed by Glycerol-3-phosphate dehydrogenase [NAD(+)], cytoplasmic (GPD1)
2. Anteisotridecanoyl-CoA + Glycerol 3-phosphate => Coenzyme A + LysoPA(a-13:0/0:0); catalysed by Glycerol-3-phosphate acyltransferase
3. LysoPA(a-13:0/0:0) + Anteisoheptadecanoyl-CoA => PA(a-13:0/a-17:0) + Coenzyme A; catalysed by 1-Acyl-sn-glycerol-3-phosphate acyltransferase epsilon
4. Cytidine triphosphate + PA(a-13:0/a-17:0) => Pyrophosphate + CDP-DG(a-13:0/a-17:0); catalysed by Phosphatidate cytidylyltransferase 2
5. CDP-DG(a-13:0/a-17:0) + Glycerol 3-phosphate => PGP(a-13:0/a-17:0) + Cytidine monophosphate; catalysed by CDP-diacylglycerol--glycerol-3-phosphate 3-phosphatidyltransferase, mitochondrial

Proteins
Glycerol-3-phosphate dehydrogenase [NAD(+)], cytoplasmic (GPD1, Q5EA88); Glycerol-3-phosphate dehydrogenase [NAD(+)], cytoplasmic (GPD1, Q2HJE6); Phosphatidate cytidylyltransferase 2 (CDS2, A0JNC1); CDP-diacylglycerol--glycerol-3-phosphate 3-phosphatidyltransferase, mitochondrial (PGS1, Q2KJ28); Glycerol-3-phosphate acyltransferase; 1-Acyl-sn-glycerol-3-phosphate acyltransferase epsilon; Phosphatidylglycerophosphatase and protein-tyrosine phosphatase 1; Cardiolipin synthase

Genes in the diagram
GPAM, AGPAT4, PTPMT1, CRLS1

Metabolites
Anteisoheptadecanoyl-CoA; Anteisotridecanoyl-CoA; CDP-DG(a-13:0/a-17:0); CDP-DG(a-15:0/i-22:0); Coenzyme A; Cytidine monophosphate; Cytidine triphosphate; Dihydroxyacetone phosphate; Glycerol 3-phosphate; Hydrogen Ion; LysoPA(a-13:0/0:0); NAD; NADH; PA(a-13:0/a-17:0); PG(16:0/16:0); PGP(a-13:0/a-17:0); Phosphate; Pyrophosphate; Water